Pyruvate Alanine Serine Interconversions in Pseudomonas putida
Subsystem of Pseudomonas_putida_GB-1_SEED_model (yw595/SEED), a genome-scale metabolic model of Pseudomonas putida. It holds 4 reactions and 5 genes.

1. L-Alanine:3-oxopropanoate aminotransferase, EC 2.6.1.18
   L-Alanine + 3-Oxopropanoate <-> Pyruvate + beta-Alanine  (cytosol)
   Genes: peg.636

2. L-Alanine:3-oxopropanoate aminotransferase, EC 2.6.1.18
   L-Alanine + 3-Oxo-2-methylpropanoate <-> Pyruvate + L-3-Amino-isobutyrate  (cytosol)
   Genes: peg.636

3. D-serine ammonia-lyase, EC 4.3.1.18
   D-Serine -> NH3 + Pyruvate  (cytosol)
   Genes: peg.3088

4. L-serine ammonia-lyase, EC 4.3.1.15
   L-Serine -> NH3 + Pyruvate  (cytosol)
   Genes: (peg.2692) or (peg.319) or (peg.986)

Genes: peg.636, peg.3088, peg.2692, peg.319, peg.986